One subsystem of Saccharomyces cerevisiae-M-839.6428285154557 (SandraCastilloPriego/CarveFungi), a genome-scale metabolic model of Saccharomyces cerevisiae: 5 reactions.
The model file names no subsystems; reactions are grouped by the subsystem or pathway that their identifiers have in BiGG, VMH, KEGG or MetaCyc, so a group may be only a fragment of its pathway.

1. acyl-CoA desaturase (1.14.19.1)
   2 ferrocytochrome b5 + dioxygen + palmitoyl-CoA(4-) + 2 H+ => 2 H2O + (9Z)-palmitoleoyl-CoA + 2 ferricytochrome b5  (cytosol)

2. acyl-CoA desaturase (1.14.19.1)
   2 ferrocytochrome b5 + dioxygen + stearoyl-CoA(4-) + 2 H+ => 2 H2O + 2 ferricytochrome b5 + (9Z)-oleoyl-CoA  (cytosol)

3. acyl-CoA desaturase (1.14.19.1)
   2 ferrocytochrome b5 + dioxygen + (9Z)-oleoyl-CoA + 2 H+ => 2 ferricytochrome b5 + (9Z,12Z)-linoleoyl-CoA + 2 H2O  (cytosol)

4. acyl-CoA desaturase (1.14.19.1)
   2 ferrocytochrome b5 + 2 H+ + (9Z,12Z)-linoleoyl-CoA + dioxygen => 2 ferricytochrome b5 + 2 H2O + (9Z,12Z,15Z)-alpha-linolenoyl-CoA  (cytosol)

5. Docosanoyl-CoA + H2O <=> CoA + Docosanoic acid (3.1.2.-)
   behenoyl-CoA(4-) + H2O => behenate + coenzyme A(4-) + H+  (peroxisome)

Subsystem: Biosynthesis of unsaturated fatty acids